# Cardiolipin Biosynthesis CL(15:0/16:0/i-16:0/21:0) (PW281000)

Organism: Mus musculus
Category: Metabolic
Propagated by homology from PW206517

## Description
Cardiolipin (CL) is an important component of the inner mitochondrial membrane where it constitutes about 20% of the total lipid composition. It is essential for the optimal function of numerous enzymes that are involved in mitochondrial energy metabolism (Wikipedia). Cardiolipin biosynthesis occurs mainly in the mitochondria, but there also exists an alternative synthesis route for CDP-diacylglycerol that takes place in the endoplasmic reticulum. This second route may supplement this pathway. All membrane-localized enzymes are coloured dark green in the image. First, dihydroxyacetone phosphate (or glycerone phosphate) from glycolysis is used by the cytosolic enzyme glycerol-3-phosphate dehydrogenase [NAD(+)] to synthesize sn-glycerol 3-phosphate. Second, the mitochondrial outer membrane enzyme glycerol-3-phosphate acyltransferase esterifies an acyl-group to the sn-1 position of sn-glycerol 3-phosphate to form 1-acyl-sn-glycerol 3-phosphate (lysophosphatidic acid or LPA). Third, the enzyme 1-acyl-sn-glycerol-3-phosphate acyltransferase converts LPA into phosphatidic acid (PA or 1,2-diacyl-sn-glycerol 3-phosphate) by esterifying an acyl-group to the sn-2 position of the glycerol backbone. PA is then transferred to the inner mitochondrial membrane to continue cardiolipin synthesis. Fourth, magnesium-dependent phosphatidate cytidylyltransferase catalyzes the conversion of PA into CDP-diacylglycerol. Fifth, CDP-diacylglycerol--glycerol-3-phosphate 3-phosphatidyltransferase synthesizes phosphatidylglycerophosphate (PGP). Sixth, phosphatidylglycerophosphatase and protein-tyrosine phosphatase dephosphorylates PGP to form phosphatidylglycerol (PG). Last, cardiolipin synthase catalyzes the synthesis of cardiolipin by transferring a phosphatidyl group from a second CDP-diacylglycerol to PG. It requires a divalent metal cation cofactor.